Clostridium_sp__ASF356_SEED_model (gregmedlock/bagm): Ubiquinone and other terpenoid-quinone biosynthesis
Organism: Clostridium sp. MD294
7 reactions and 5 genes.
The model file names no subsystems; reactions are grouped by the subsystem or pathway that their identifiers have in BiGG, VMH, KEGG or MetaCyc, so a group may be only a fragment of its pathway.

- 2-Oxoglutarate + L-Tyrosine <-> L-Glutamate + p-hydroxyphenylpyruvate in the cytosol_0. L-Tyrosine:2-oxoglutarate aminotransferase (EC 2.6.1.1, 2.6.1.5, 2.6.1.57), encoded by (fig|97138.36.peg.1995 or fig|97138.36.peg.624 or fig|97138.36.peg.2499 or fig|97138.36.peg.518) or fig|97138.36.peg.1995 or (unknown gene and fig|97138.36.peg.505).
- S-Adenosyl-L-methionine + 2-Octaprenyl-6-methoxy-1,4-benzoquinone -> H+ + 2-Octaprenyl-3-methyl-6-methoxy-1,4-benzoquinone + S-Adenosyl-homocysteine in the cytosol_0. rxn03397_c0 (EC 2.1.1.201), encoded by unknown gene.
- O2 + H+ + 2-Octaprenyl-3-methyl-6-methoxy-1,4-benzoquinone + NADPH -> 2-Octaprenyl-3-methyl-5-hydroxy-6-methoxy-1,4-benzoquinone + H2O + NADP in the cytosol_0. 2 Octaprenyl 3 methyl 6 methoxy 1 4 benzoquinone NADPH2 oxygen oxidoreductase (EC 1.14.13.-), encoded by unknown gene.
- 2-Octaprenyl-3-methyl-5-hydroxy-6-methoxy-1,4-benzoquinone + S-Adenosyl-L-methionine -> S-Adenosyl-homocysteine + H+ + Ubiquinone-8 in the cytosol_0. 3-demethylubiquinone-9 3-o-methyltransferase (EC 2.1.1.64), encoded by unknown gene.
- 4-Hydroxybenzoate + Farnesylfarnesylgeraniol -> 3-Octaprenyl-4-hydroxybenzoate + PPi + H+ in the cytosol_0. all trans octaprenyl diphosphate 4 hydroxybenzoate 3 octaprenyltransferase (EC 2.5.1.-, 2.5.1.39), encoded by unknown gene.
- H+ + 3-Octaprenyl-4-hydroxybenzoate -> CO2 + 2-Octaprenylphenol in the cytosol_0. 3 octaprenyl 4 hydroxybenzoate carboxy lyase (EC 4.1.1.-), encoded by unknown gene.
- 2-Octaprenyl-6-hydroxyphenol + S-Adenosyl-L-methionine -> S-Adenosyl-homocysteine + H+ + 2-Octaprenyl-6-methoxyphenol in the cytosol_0. S adenosyl L methionine 3 all trans octaprenylbenzene 1 2 diol 2 O methyltransferase (EC 2.1.1.222), encoded by unknown gene.